streptorubin B biosynthesis in an organism or community that the file does not name
Subsystem of BL7 (wtscott31/megasphaera-mjr8396c-gem), a genome-scale metabolic model of an organism or community that the file does not name. It holds 62 reactions and 3 genes.

reaction | equation | compartment | EC | gene rule | PMID
rxn05322_c0: Butyryl-[acyl-carrier protein]:malonyl-CoA C-acyltransferase(decarboxylating, oxoacyl- and enoyl-reducing) | H+ + NADH + But-2-enoyl-[acyl-carrier protein] → NAD + Butyryl-ACP | cytosol | 2.3.1.85, 2.3.1.86 | - | -
rxn05346_c0: butyryl-[acyl-carrier protein]:malonyl-[acyl-carrier-protein] C-acyltransferase (decarboxylating) | H+ + Butyryl-ACP + Malonyl-acyl-carrierprotein- → CO2 + 3-Oxohexanoyl-[acp] + ACP | cytosol | 2.3.1.179, 2.3.1.41 | APHX01000032_1_13 or APHX01000032_1_16 or APHX01000032_1_18 | -
rxn05337_c0: (3R)-3-Hydroxyhexanoyl-[acyl-carrier-protein]:NADP+ oxidoreductase | NADP + D-3-Hydroxyhexanoyl-[acp] ⇌ H+ + NADPH + 3-Oxohexanoyl-[acp] | cytosol | 1.1.1.100 | APHX01000032_1_16 | -
rxn05349_c0: acetyl-CoA:[acyl-carrier-protein] S-acetyltransferase | Acetyl-CoA + ACP ⇌ CoA + Acetyl-ACP | cytosol | 2.3.1.180 | APHX01000032_1_16 or APHX01000032_1_18 | -
rxn05347_c0: Acyl-[acyl-carrier-protein]:malonyl-[acyl-carrier-protein] C-acyltransferase (decarboxylating) | H+ + Malonyl-acyl-carrierprotein- + Acetyl-ACP → CO2 + Acetoacetyl-ACP + ACP | cytosol | 2.3.1.179, 2.3.1.41 | APHX01000032_1_13 or APHX01000032_1_16 or APHX01000032_1_18 | -
rxn05339_c0: (3R)-3-Hydroxybutanoyl-[acyl-carrier protein]:NADP+ oxidoreductase | NADP + (R)-3-Hydroxybutanoyl-[acyl-carrier protein] ⇌ H+ + NADPH + Acetoacetyl-ACP | cytosol | 1.1.1.100 | APHX01000032_1_16 | -
rxn05324_c0: Dodecanoyl-[acyl-carrier protein]:malonyl-CoA C-acyltransferase(decarboxylating, oxoacyl- and enoyl-reducing) | H+ + NADH + (2E)-Dodecenoyl-[acp] → NAD + Dodecanoyl-ACP | cytosol | 2.3.1.85, 2.3.1.86 | - | -
rxn05345_c0: dodecanoyl-[acyl-carrier-protein]:malonyl-[acyl-carrier-protein] C-acyltransferase (decarboxylating) | H+ + Dodecanoyl-ACP + Malonyl-acyl-carrierprotein- → CO2 + 3-oxotetradecanoyl-acp + ACP | cytosol | 2.3.1.179, 2.3.1.41 | APHX01000032_1_13 or APHX01000032_1_16 or APHX01000032_1_18 | -
rxn05342_c0: (3R)-3-Hydroxytetradecanoyl-[acyl-carrier-protein]:NADP+ oxidoreductase | NADP + HMA ⇌ H+ + NADPH + 3-oxotetradecanoyl-acp | cytosol | 1.1.1.100 | APHX01000032_1_16 | -
rxn05330_c0: (3R)-3-Hydroxybutanoyl-[acyl-carrier-protein] hydro-lyase | D-3-Hydroxyhexanoyl-[acp] ⇌ H2O + (2E)-Hexenoyl-[acp] | cytosol | 2.3.1.85, 2.3.1.86 | APHX01000032_1_16 | -
rxn05326_c0: Hexanoyl-[acyl-carrier protein]:malonyl-CoA C-acyltransferase(decarboxylating, oxoacyl- and enoyl-reducing) | H+ + NADH + (2E)-Hexenoyl-[acp] → NAD + Hexanoyl-ACP | cytosol | 2.3.1.85, 2.3.1.86 | - | -
rxn05350_c0: hexanoyl-[acyl-carrier protein]:malonyl-[acyl-carrier-protein] C-acyltransferase (decarboxylating) | H+ + Hexanoyl-ACP + Malonyl-acyl-carrierprotein- → CO2 + 3-oxooctanoyl-acp + ACP | cytosol | 2.3.1.179, 2.3.1.41 | APHX01000032_1_13 or APHX01000032_1_16 or APHX01000032_1_18 | -
rxn05341_c0: (3R)-3-Hydroxyoctanoyl-[acyl-carrier-protein]:NADP+ oxidoreductase | NADP + (R)-3-Hydroxyoctanoyl-[acyl-carrier protein] ⇌ H+ + NADPH + 3-oxooctanoyl-acp | cytosol | 1.1.1.100 | APHX01000032_1_16 | -
rxn05332_c0: (3R)-3-Hydroxypalmitoyl-[acyl-carrier-protein] hydro-lyase | R-3-hydroxypalmitoyl-acyl-carrierprotein- ⇌ H2O + (2E)-Hexadecenoyl-[acp] | cytosol | 2.3.1.85, 2.3.1.86 | APHX01000032_1_16 | -
rxn05328_c0: Hexadecanoyl-[acyl-carrier protein]:malonyl-CoA C-acyltransferase(decarboxylating, oxoacyl- and enoyl-reducing) | H+ + NADH + (2E)-Hexadecenoyl-[acp] → NAD + hexadecanoyl-acp | cytosol | 2.3.1.85, 2.3.1.86 | - | -
rxn05334_c0: (3R)-3-Hydroxybutanoyl-[acyl-carrier-protein] hydro-lyase | (R)-3-Hydroxyoctanoyl-[acyl-carrier protein] → H2O + (2E)-Octenoyl-[acp] | cytosol | 2.3.1.85, 2.3.1.86 | APHX01000032_1_16 | -
rxn05325_c0: Octanoyl-[acyl-carrier protein]:malonyl-CoA C-acyltransferase(decarboxylating, oxoacyl- and enoyl-reducing) | H+ + NADH + (2E)-Octenoyl-[acp] → NAD + Octanoyl-ACP | cytosol | 2.3.1.85, 2.3.1.86 | - | -
rxn05343_c0: Octanoyl-[acyl-carrier protein]:malonyl-[acyl-carrier-protein] C-acyltransferase (decarboxylating) | H+ + Octanoyl-ACP + Malonyl-acyl-carrierprotein- → CO2 + 3-oxodecanoyl-acp + ACP | cytosol | 2.3.1.179, 2.3.1.41 | APHX01000032_1_13 or APHX01000032_1_16 or APHX01000032_1_18 | -
rxn05338_c0: (3R)-3-Hydroxydecanoyl-[acyl-carrier-protein]:NADP+ oxidoreductase | H+ + NADPH + 3-oxodecanoyl-acp → NADP + (R)-3-Hydroxydecanoyl-[acyl-carrier protein] | cytosol | 1.1.1.100 | APHX01000032_1_16 | -
rxn05333_c0: (3R)-3-Hydroxybutanoyl-[acyl-carrier-protein] hydro-lyase | (R)-3-Hydroxydecanoyl-[acyl-carrier protein] ⇌ H2O + (2E)-Decenoyl-[acp] | cytosol | 2.3.1.85, 2.3.1.86 | APHX01000032_1_16 | -
rxn05327_c0: Decanoyl-[acyl-carrier protein]:malonyl-CoA C-acyltransferase(decarboxylating, oxoacyl- and enoyl-reducing) | H+ + NADH + (2E)-Decenoyl-[acp] → NAD + Decanoyl-ACP | cytosol | 2.3.1.85, 2.3.1.86 | - | -
rxn05348_c0: Decanoyl-[acyl-carrier protein]:malonyl-[acyl-carrier-protein] C-acyltransferase (decarboxylating) | H+ + Decanoyl-ACP + Malonyl-acyl-carrierprotein- → CO2 + 3-oxododecanoyl-acp + ACP | cytosol | 2.3.1.179, 2.3.1.41 | APHX01000032_1_13 or APHX01000032_1_16 or APHX01000032_1_18 | -
rxn05340_c0: (3R)-3-Hydroxydodecanoyl-[acyl-carrier-protein]:NADP+ oxidoreductase | NADP + D-3-Hydroxydodecanoyl-[acp] ⇌ H+ + NADPH + 3-oxododecanoyl-acp | cytosol | 1.1.1.100 | APHX01000032_1_16 | -
rxn05335_c0: (3R)-3-Hydroxypalmitoyl-[acyl-carrier-protein] hydro-lyase | HMA ⇌ H2O + (2E)-Tetradecenoyl-[acp] | cytosol | 2.3.1.85, 2.3.1.86 | APHX01000032_1_16 | -
rxn05323_c0: Tetradecanoyl-[acyl-carrier protein]:malonyl-CoA C-acyltransferase(decarboxylating, oxoacyl- and enoyl-reducing) | H+ + NADH + (2E)-Tetradecenoyl-[acp] → NAD + Myristoyl-ACP | cytosol | 2.3.1.85, 2.3.1.86 | - | -
rxn05344_c0: Tetradecanoyl-[acyl-carrier protein]:malonyl-[acyl-carrier-protein] C-acyltransferase (decarboxylating) | H+ + Myristoyl-ACP + Malonyl-acyl-carrierprotein- → CO2 + 3-oxohexadecanoyl-acp + ACP | cytosol | 2.3.1.179, 2.3.1.41 | APHX01000032_1_13 or APHX01000032_1_16 or APHX01000032_1_18 | -
rxn05336_c0: (3R)-3-Hydroxypalmitoyl-[acyl-carrier-protein]:NADP+ oxidoreductase | NADP + R-3-hydroxypalmitoyl-acyl-carrierprotein- ⇌ H+ + NADPH + 3-oxohexadecanoyl-acp | cytosol | 1.1.1.100 | APHX01000032_1_16 | -
rxn05360_c0: 4-methyl-3-oxo-hexanoyl-ACP:NADP+ oxidoreductase | H+ + NADPH + 4-methyl-3-oxo-hexanoyl-ACP ⇌ NADP + 4-methyl-3-hydroxy-hexanoyl-ACP | cytosol | 1.1.1.100 | APHX01000032_1_16 | -
rxn05364_c0: 6-methyl-3-oxo-octanoyl-ACP:NADP+ oxidoreductase | H+ + NADPH + 6-methyl-3-oxo-octanoyl-ACP ⇌ NADP + 6-methyl-3-hydroxy-octanoyl-ACP | cytosol | 1.1.1.100 | APHX01000032_1_16 | -
rxn05368_c0: 8-methyl-3-oxo-decanoyl-ACP:NADP+ oxidoreductase | H+ + NADPH + 8-methyl-3-oxo-decanoyl-ACP ⇌ NADP + 8-methyl-3-hydroxy-decanoyl-ACP | cytosol | 1.1.1.100 | APHX01000032_1_16 | -
rxn05372_c0: 10-methyl-3-oxo-dodecanoyl-ACP:NADP+ oxidoreductase | H+ + NADPH + 10-methyl-3-oxo-dodecanoyl-ACP ⇌ NADP + 10-methyl-3-hydroxy-dodecanoyl-ACP | cytosol | 1.1.1.100 | APHX01000032_1_16 | -
rxn05376_c0: 12-methyl-3-oxo-tetra-decanoyl-ACP:NADP+ oxidoreductase | H+ + NADPH + 12-methyl-3-oxo-tetra-decanoyl-ACP ⇌ NADP + 12-methyl-3-hydroxy-tetra-decanoyl-ACP | cytosol | 1.1.1.100 | APHX01000032_1_16 | -
rxn05380_c0: 14-methyl-3-oxo-hexa-decanoyl-ACP:NADP+ oxidoreductase | H+ + NADPH + 14-methyl-3-oxo-hexa-decanoyl-ACP ⇌ NADP + 14-methyl-3-hydroxy-hexa-decanoyl-ACP | cytosol | 1.1.1.100 | APHX01000032_1_16 | -
rxn05385_c0: 5-methyl-3-oxo-hexanoyl-ACP:NADP+ oxidoreductase | H+ + NADPH + 5-methyl-3-oxo-hexanoyl-ACP ⇌ NADP + 5-methyl-3-hydroxy-hexanoyl-ACP | cytosol | 1.1.1.100 | APHX01000032_1_16 | -
rxn05389_c0: 7-methyl-3-oxo-octanoyl-ACP:NADP+ oxidoreductase | H+ + NADPH + 7-methyl-3-oxo-octanoyl-ACP ⇌ NADP + 7-methyl-3-hydroxy-octanoyl-ACP | cytosol | 1.1.1.100 | APHX01000032_1_16 | -
rxn05393_c0: 9-methyl-3-oxo-decanoyl-ACP:NADP+ oxidoreductase | H+ + NADPH + 9-methyl-3-oxo-decanoyl-ACP ⇌ NADP + 9-methyl-3-hydroxy-decanoyl-ACP | cytosol | 1.1.1.100 | APHX01000032_1_16 | -
rxn05397_c0: 11-methyl-3-oxo-dodecanoyl-ACP:NADP+ oxidoreductase | H+ + NADPH + 11-methyl-3-oxo-dodecanoyl-ACP ⇌ NADP + 11-methyl-3-hydroxy-dodecanoyl-ACP | cytosol | 1.1.1.100 | APHX01000032_1_16 | -
rxn05401_c0: 13-methyl-3-oxo-tetra-decanoyl-ACP:NADP+ oxidoreductase | H+ + NADPH + 13-methyl-3-oxo-tetra-decanoyl-ACP ⇌ NADP + 13-methyl-3-hydroxy-tetra-decanoyl-ACP | cytosol | 1.1.1.100 | APHX01000032_1_16 | -
rxn05405_c0: 15-methyl-3-oxo-hexa-decanoyl-ACP:NADP+ oxidoreductase | H+ + NADPH + 15-methyl-3-oxo-hexa-decanoyl-ACP ⇌ NADP + 15-methyl-3-hydroxy-hexa-decanoyl-ACP | cytosol | 1.1.1.100 | APHX01000032_1_16 | -
rxn05410_c0: 4-methyl-3-oxo-pentanoyl-ACP:NADP+ oxidoreductase | H+ + NADPH + 4-methyl-3-oxo-pentanoyl-ACP ⇌ NADP + 4-methyl-3-hydroxy-pentanoyl-ACP | cytosol | 1.1.1.100 | APHX01000032_1_16 | -
rxn05414_c0: 6-methyl-3-oxo-heptanoyl-ACP:NADP+ oxidoreductase | H+ + NADPH + 6-methyl-3-oxo-heptanoyl-ACP ⇌ NADP + 6-methyl-3-hydroxy-heptanoyl-ACP | cytosol | 1.1.1.100 | APHX01000032_1_16 | -
rxn05418_c0: 8-methyl-3-oxo-nonanoyl-ACP:NADP+ oxidoreductase | H+ + NADPH + 8-methyl-3-oxo-nonanoyl-ACP ⇌ NADP + 8-methyl-3-hydroxy-nonanoyl-ACP | cytosol | 1.1.1.100 | APHX01000032_1_16 | -
rxn05422_c0: 10-methyl-3-oxo-undecanoyl-ACP:NADP+ oxidoreductase | H+ + NADPH + 10-methyl-3-oxo-undecanoyl-ACP ⇌ NADP + 10-methyl-3-hydroxy-undecanoyl-ACP | cytosol | 1.1.1.100 | APHX01000032_1_16 | -
rxn05426_c0: 12-methyl-3-oxo-tridecanoyl-ACP:NADP+ oxidoreductase | H+ + NADPH + 12-methyl-3-oxo-tridecanoyl-ACP ⇌ NADP + 12-methyl-3-hydroxy-tridecanoyl-ACP | cytosol | 1.1.1.100 | APHX01000032_1_16 | -
rxn05430_c0: 14-methyl-3-oxo-pentadecanoyl-ACP:NADP+ oxidoreductase | H+ + NADPH + 14-methyl-3-oxo-pentadecanoyl-ACP ⇌ NADP + 14-methyl-3-hydroxy-pentadecanoyl-ACP | cytosol | 1.1.1.100 | APHX01000032_1_16 | -
rxn05461_c0: 3-Hydroxyoctodecanoyl-ACP:NADP+ oxidoreductase | H+ + NADPH + 3-Oxooctodecanoyl-ACP ⇌ NADP + 3-Hydroxyoctodecanoyl-ACP | cytosol | 1.1.1.100 | APHX01000032_1_16 | -
rxn07997_c0: 3-oxoacyl-[acyl-carrier-protein] synthase (n-C12:1) | H+ + Malonyl-acyl-carrierprotein- + cis-dec-3-enoyl-[acyl-carrier protein] → CO2 + ACP + 3-oxo-cis-dodec-5-enoyl-[acyl-carrier protein] | cytosol | 2.3.1.179, 2.3.1.41 | APHX01000032_1_13 | -
rxn07987_c0: 3-oxoacyl-[acyl-carrier-protein] reductase (n-C12:1) | H+ + NADPH + 3-oxo-cis-dodec-5-enoyl-[acyl-carrier protein] ⇌ NADP + (R)-3-hydroxy-cis-dodec-5-enoyl-[acyl-carrier protein] | cytosol | 1.1.1.100 | APHX01000032_1_16 | -
rxn07998_c0: 3-oxoacyl-[acyl-carrier-protein] synthase (n-C14:1) | H+ + Malonyl-acyl-carrierprotein- + cis-dodec-5-enoyl-[acyl-carrier protein] → CO2 + ACP + 3-oxo-cis-myristol-7-eoyl-[acyl-carrier protein] | cytosol | 2.3.1.179, 2.3.1.41 | APHX01000032_1_13 | -
rxn07989_c0: 3-oxoacyl-[acyl-carrier-protein] reductase (n-C14:1) | H+ + NADPH + 3-oxo-cis-myristol-7-eoyl-[acyl-carrier protein] ⇌ NADP + (R)-3-hydroxy-cis-myristol-7-eoyl-[acyl-carrier protein] | cytosol | 1.1.1.100 | APHX01000032_1_16 | -
rxn08000_c0: 3-oxoacyl-[acyl-carrier-protein] synthase (n-C16:1) | H+ + Malonyl-acyl-carrierprotein- + Tetradecenoyl-ACP → CO2 + ACP + 3-oxo-cis-palm-9-eoyl-[acyl-carrier protein] | cytosol | 2.3.1.179, 2.3.1.41 | APHX01000032_1_13 | -
rxn07991_c0: 3-oxoacyl-[acyl-carrier-protein] reductase (n-C16:1) | H+ + NADPH + 3-oxo-cis-palm-9-eoyl-[acyl-carrier protein] ⇌ NADP + (R)-3-hydroxy-cis-palm-9-eoyl-[acyl-carrier protein] | cytosol | 1.1.1.100 | APHX01000032_1_16 | -
rxn08001_c0: 3-oxoacyl-[acyl-carrier-protein] synthase (n-C18:0) | H+ + Malonyl-acyl-carrierprotein- + Palmitoyl-ACP → CO2 + ACP + 3-Oxooctadecanoyl-[acyl-carrier protein] | cytosol | 2.3.1.179, 2.3.1.41 | APHX01000032_1_13 | -
rxn07992_c0: 3-oxoacyl-[acyl-carrier-protein] reductase (n-C18:0) | H+ + NADPH + 3-Oxooctadecanoyl-[acyl-carrier protein] ⇌ NADP + R-3-Hydroxyoctadecanoyl-acyl-carrierprotein- | cytosol | 1.1.1.100 | APHX01000032_1_16 | -
rxn08002_c0: 3-oxoacyl-[acyl-carrier-protein] synthase (n-C18:1) | H+ + Malonyl-acyl-carrierprotein- + Hexadecenoyl-ACP → CO2 + ACP + 3-oxo-cis-vacc-11-enoyl-[acyl-carrier protein] | cytosol | 2.3.1.179, 2.3.1.41 | APHX01000032_1_13 | -
rxn07993_c0: 3-oxoacyl-[acyl-carrier-protein] reductase (n-C18:1) | H+ + NADPH + 3-oxo-cis-vacc-11-enoyl-[acyl-carrier protein] ⇌ NADP + (R)-3-hydroxy-cis-vacc-11-enoyl-[acyl-carrier protein] | cytosol | 1.1.1.100 | APHX01000032_1_16 | -
rxn08766_c0: beta-ketoacyl-ACP synthase (2) | H+ + Acetyl-CoA + Malonyl-acyl-carrierprotein- → CO2 + CoA + Acetoacetyl-ACP | cytosol | 2.3.1.180 | APHX01000032_1_18 | -
rxn13667_c0: b-ketoacyl synthetase (Iso-C14:0) | 12 H+ + 8 NADPH + 4 Malonyl-acyl-carrierprotein- + Iso-C6:0 ACP → 4 H2O + 4 CO2 + 8 NADP + 4 ACP + Iso-C14:0 ACP | cytosol | 2.3.1.179, 2.3.1.41 | APHX01000032_1_13 | -
rxn13668_c0: b-ketoacyl synthetase (Iso-C15:0) | 12 H+ + 8 NADPH + 4 Malonyl-acyl-carrierprotein- + Iso-C7:0 ACP → 4 H2O + 4 CO2 + 8 NADP + 4 ACP + iso-C15:0 ACP | cytosol | 2.3.1.179, 2.3.1.41 | APHX01000032_1_13 | -
rxn13669_c0: b-ketoacyl synthetase (C15:0) | 15 H+ + 10 NADPH + 5 Malonyl-acyl-carrierprotein- + Fatty Acid (n-C5:0 ACP) → 5 H2O + 5 CO2 + 10 NADP + 5 ACP + pentadecanoyl-ACP (n-C15:0ACP) | cytosol | 2.3.1.179, 2.3.1.41 | APHX01000032_1_13 | -
rxn13671_c0: b-ketoacyl synthetase (Iso-C16:0) | 15 H+ + 10 NADPH + 5 Malonyl-acyl-carrierprotein- + Iso-C6:0 ACP → 5 H2O + 5 CO2 + 10 NADP + 5 ACP + Iso-C16:0 ACP | cytosol | 2.3.1.179, 2.3.1.41 | APHX01000032_1_13 | -
rxn13673_c0: b-ketoacyl synthetase (C17:0) | 18 H+ + 12 NADPH + 6 Malonyl-acyl-carrierprotein- + Fatty Acid (n-C5:0 ACP) → 6 H2O + 6 CO2 + 12 NADP + 6 ACP + heptadecanoyl-ACP (n-C17:0ACP) | cytosol | 2.3.1.179, 2.3.1.41 | APHX01000032_1_13 | -

Genes: APHX01000032_1_16, APHX01000032_1_13, APHX01000032_1_18